Phospholipid Biosynthesis CL(15:0/15:1(9Z)/18:1(11Z)/22:0) (PW760942)

Organism: Escherichia coli
Category: Metabolic

Description:
Phospholipids are membrane components in E. coli. The major phospholipids of E. coli are phosphatidylethanolamine, phosphatidylglycerol and cardiolipin. All phospholipids contain sn-glycerol-3-phosphate esterified with fatty acids at the sn-1 and sn-2 positions. The reaction starts from a glycerone phosphate (dihydroxyacetone phosphate) produced in glycolysis. The glycerone phosphate is transformed to a sn-glycerol 3-phosphate (glycerol 3 phosphate) by NADPH driven glycerol-3-phosphate dehydrogenase. Sn-glycerol 3-phosphate is transformed to a 1-acyl-sn-glycerol 3-phosphate(1-oleyl-2-lyso-phosphatidate , 1-palmitoylglycerol 3-phosphate , 1-stearoyl-sn-glycerol 3-phosphate). This can be achieve by a sn-glycerol-3-phosphate 1-0-acyltransferase that interacts either with a long-chain acyl-CoA or with an acyl-[acp]. The 1-acyl-sn-glycerol 3-phosphate is transformed into a 1,2-diacyl-sn-glycerol 3-phosphate through a 1-acylglycerol-3-phosphate O-acyltransferase. This compound is then converted into a CPD-diacylglycerol through a CTP (phosphatidate cytididyltransferase. CPD-diacylglycerol can be transformed either to a L-1-phosphatidylserine or a L-1-phosphatidylglycerol-phosphate through a phosphatidylserine synthase or a phosphatidylglycerophosphate synthase respectively. The L-1-phosphatidylserine transforms into L-1-phosphatidylethanolamine through a phosphatidylserine decarboxylase, o the other hand L-1-phosphatidylglycerol-phosphate gets transformed into a L-1-phosphatidyl-glycerol through a phosphatidylglycerophosphatase. These 2 products combines produce a cardiolipin and a ethanolamine. The L-1 phosphatidyl-glycerol can also interact with cardiolipin synthase resulting in a glycerol and a cardiolipin.

References:
PMID 26443744